Biosynthesis of siderophore group nonribosomal peptides in Escherichia coli O157:H7 str. EDL933
Subsystem of Path2Models BMID000000141006, a genome-scale metabolic model of Escherichia coli O157:H7 str. EDL933. It holds 3 reactions and 4 genes.
The model assigns no subsystems; reactions are grouped by the KEGG pathway of their KEGG reaction, so a group may be only a fragment of its pathway. Arrows are two-way because the pipeline did not curate directions.

1. chorismate hydroxymutase (MNXR3070_i), EC 5.4.4.2, 5.4.99.6
   chorismate(2-) ⇌ isochorismate(2-)  (intracellular)
   Genes: Z0735 or Z3525

2. Isochorismate pyruvate-hydrolase (MNXR3071_i), EC 3.3.2.1
   H2O + isochorismate(2-) ⇌ 2,3-dihydroxy-2,3-dihydrobenzoate + pyruvate  (intracellular)
   Genes: Z0737

3. 2,3-dihydro-2,3-dihydroxybenzoate:NAD+ oxidoreductase (MNXR1542_i), EC 1.3.1.28
   H(+) + NADH(2-) + 2,3-dihydroxybenzoate ⇌ 2,3-dihydroxy-2,3-dihydrobenzoate + NAD(+)  (intracellular)
   Genes: Z0738

Genes: Z0735, Z3525, Z0738, Z0737